Thiamine metabolism in Klebsiella pneumoniae VAKPC276
Subsystem of AGORA2 Klebsiella pneumoniae VAKPC276, a genome-scale metabolic model of Klebsiella pneumoniae VAKPC276, version 2.01. It holds 11 reactions and 18 genes.
Reactions are grouped by the subsystem they have in other AGORA2 strains.

1. 4-amino-5-hydroxymethyl-2-methylpyrimidine synthetase
   5-amino-1-(5-phospho-D-ribosyl)imidazole + H2O -> 4-Amino-5-hydroxymethyl-2-methylpyrimidine + glycolaldehyde + 0.5 O2 + phosphate  (cytoplasm)
   Genes: HK39_RS10740
   MetaNetX MNXR80464

2. hydroxymethylpyrimidine kinase (ATP), EC 2.7.1.49
   4-Amino-5-hydroxymethyl-2-methylpyrimidine + ATP -> 4-Amino-2-methyl-5-phosphomethylpyrimidine + ADP + H+  (cytoplasm)
   Genes: HK39_RS06080
   MetaNetX MNXR2985

3. phosphomethylpyrimidine kinase, EC 2.7.4.7
   4-Amino-2-methyl-5-phosphomethylpyrimidine + ATP -> 2-Methyl-4-amino-5-hydroxymethylpyrimidine diphosphate + ADP  (cytoplasm)
   Genes: HK39_RS06080
   MetaNetX MNXR69768

4. thiamine-phosphate diphosphorylase, EC 2.5.1.3
   2-Methyl-4-amino-5-hydroxymethylpyrimidine diphosphate + 4-Methyl-5-(2-phosphoethyl)-thiazole + H+ -> Diphosphate + Thiamin monophosphate  (cytoplasm)
   Genes: HK39_RS10745
   MetaNetX MNXR55960

5. Thiamin Phosphatase, EC 3.1.3.1, 3.1.3.100, 3.1.3.2
   H2O + Thiamin monophosphate -> phosphate + Thiamin  (cytoplasm)
   Genes: WP_002911505.1
   KEGG R02135; MetaNetX MNXR104823

6. thiamine kinase, EC 2.7.1.89
   ATP + Thiamin -> ADP + H+ + Thiamin monophosphate  (cytoplasm)
   Genes: WP_004150819.1 or HK39_RS17110 or WP_004146797.1

7. thiamine-phosphate kinase, EC 2.7.4.16
   ATP + Thiamin monophosphate -> ADP + Thiamine diphosphate  (cytoplasm)
   Genes: WP_002891357.1 or HK39_RS23530

8. thiaminase, EC 3.5.99.2
   H2O + Thiamin -> 4-Amino-5-hydroxymethyl-2-methylpyrimidine + 4-Methyl-5-(2-hydroxyethyl)-thiazole + H+  (cytoplasm)
   Genes: HK39_RS04880 or WP_002894749.1 or WP_004151545.1
   MetaNetX MNXR5106

9. hydroxyethylthiazole kinase, EC 2.7.1.50
   4-Methyl-5-(2-hydroxyethyl)-thiazole + ATP -> 4-Methyl-5-(2-phosphoethyl)-thiazole + ADP + H+  (cytoplasm)
   Genes: HK39_RS06075 or WP_004151131.1
   MetaNetX MNXR2946

10. 4-amino-2-methyl-5-phosphomethylpyrimidine synthetase
   5-amino-1-(5-phospho-D-ribosyl)imidazole + H2O + NAD+ -> 4-Amino-2-methyl-5-phosphomethylpyrimidine + 2 Formate + 3 H+ + NADH  (cytoplasm)
   MetaNetX MNXR68362

11. thiazole phosphate synthesis
   ATP + L-cysteine + 1-deoxy-D-xylulose 5-phosphate + L-tyrosine -> 4-Hydroxy-benzyl alcohol + 4-Methyl-5-(2-phosphoethyl)-thiazole + L-alanine + AMP + CO2 + H2O + H+ + Diphosphate  (cytoplasm)
   Genes: unknown gene and (WP_002884183.1 or HK39_RS10755) and HK39_RS10750 and unknown gene and HK39_RS10760 and unknown gene
   MetaNetX MNXR69971

Genes: HK39_RS10740, HK39_RS06075, WP_004151131.1, HK39_RS06080, WP_002911505.1, WP_002884183.1, HK39_RS10755, HK39_RS10750, HK39_RS10760, WP_004150819.1, HK39_RS17110, WP_004146797.1, HK39_RS04880, WP_002894749.1, WP_004151545.1, WP_002891357.1, HK39_RS23530, HK39_RS10745